Fischerella-sp-NIES-3754 (paromita98/RECONSTRUCTION-OF-GENOME-SCALE-METABOLIC-MODEL): mono-trans, poly-cis decaprenyl phosphate biosynthesis
Organism: an organism or community that the file does not name
5 reactions and 3 genes.

1. Isopentenyl-diphosphate delta3-delta2-isomerase, EC 5.3.3.2
   Isopentenyldiphosphate ⇌ DMAPP  (cytosol)
   Genes: NZ_AP017305_1_5694808_5693852

2. Dimethylallyl-diphosphate:isopentenyl-diphosphate, EC 2.5.1.1
   Isopentenyldiphosphate + DMAPP ⇌ PPi + H+ + Geranyldiphosphate  (cytosol)
   Genes: NZ_AP017305_1_4583864_4582977

3. Z-farnesyl diphosphate synthase, EC 2.5.1.68
   H+ + Isopentenyldiphosphate + Geranyldiphosphate → PPi + (2Z,6E)-Farnesyl diphosphate  (cytosol)

4. (2Z,6E)-farnesyl-diphosphate:isopentenyl-diphosphate farnesylcistransferase (adding 7 isopentenyl units), EC 2.5.1.86
   7 Isopentenyldiphosphate + (2Z,6E)-Farnesyl diphosphate → 7 PPi + 9 H+ + (2Z,6Z,10Z,14Z,18Z,22Z,26Z,30Z,34E)-Decaprenyl diphosphate  (cytosol)
   Genes: NZ_AP017305_1_822666_823439

5. Isopentenyl phosphate isomerase, EC 5.3.3.2
   Isopentenyl phosphate ⇌ DMAP  (cytosol)
   Genes: NZ_AP017305_1_5694808_5693852

Genes: NZ_AP017305_1_5694808_5693852, NZ_AP017305_1_4583864_4582977, NZ_AP017305_1_822666_823439